De Novo Triacylglycerol Biosynthesis TG(22:5(4Z,7Z,10Z,13Z,16Z)/20:0/22:5(7Z,10Z,13Z,16Z,19Z)) (SMP0157697)

Organism: Bos taurus
Category: Metabolite Pathway / Metabolic
Propagated by homology from SMP0025469

Summary:
A triglyceride (TG, triacylglycerol, TAG, or triacylglyceride) is an ester derived from glycerol and three fatty acids. Triglycerides are the main constituents of body fat in humans and other animals, as well as vegetable fat. They are also present in the blood to enable the bidirectional transference of adipose fat and blood glucose from the liver, and are a major component of human skin oils. (Wikipedia) De novo biosynthesis of triglycerides is also known as the phosphatidic acid pathway, and it is mainly associated with the liver and adipose tissue. All membrane-localized enzymes are coloured dark green in the image. First, dihydroxyacetone phosphate (or glycerone phosphate) from glycolysis is used by the cytosolic enzyme glycerol-3-phosphate dehydrogenase [NAD(+)] to synthesize sn-glycerol 3-phosphate. Second, the mitochondrial outer membrane enzyme glycerol-3-phosphate acyltransferase esterifies an acyl-group to the sn-1 position of sn-glycerol 3-phosphate to form 1-acyl-sn-glycerol 3-phosphate (lysophosphatidic acid or LPA). The next three steps are localized to the endoplasmic reticulum membrane. The enzyme 1-acyl-sn-glycerol-3-phosphate acyltransferase converts LPA into phosphatidic acid (1,2-diacyl-sn-glycerol 3-phosphate) by esterifying an acyl-group to the sn-2 position of the glycerol backbone. Next, magnesium-dependent phosphatidate phosphatase catalyzes the conversion of phosphatidic acid into diacylglycerol. Last, the enzyme diacylglycerol O-acyltransferase synthesizes triacylglycerol from diacylglycerol and a fatty acyl-CoA.

Reactions among these elements:
1. Dihydroxyacetone phosphate + NADH => Glycerol 3-phosphate + NAD; enzyme: Glycerol-3-phosphate dehydrogenase [NAD(+)], cytoplasmic (GPD1)
2. Osbondoyl-CoA + Glycerol 3-phosphate => Coenzyme A + LysoPA(22:5(4Z,7Z,10Z,13Z,16Z)/0:0); enzyme: Glycerol-3-phosphate acyltransferase (GNPAT)
3. LysoPA(22:5(4Z,7Z,10Z,13Z,16Z)/0:0) + Eicosanoyl-CoA => Coenzyme A + PA(22:5(4Z,7Z,10Z,13Z,16Z)/20:0); enzyme: 1-Acyl-sn-glycerol-3-phosphate acyltransferase
4. PA(22:5(4Z,7Z,10Z,13Z,16Z)/20:0) + Water => DG(22:5(4Z,7Z,10Z,13Z,16Z)/20:0/0:0) + Phosphate; enzyme: Phosphatidate phosphatase
5. DG(22:5(4Z,7Z,10Z,13Z,16Z)/20:0/0:0) + Clupanodonoyl-CoA => TG(22:5(4Z,7Z,10Z,13Z,16Z)/20:0/22:5(7Z,10Z,13Z,16Z,19Z)) + Coenzyme A; enzyme: Diacylglycerol O-acyltransferase

Proteins:
Glycerol-3-phosphate dehydrogenase [NAD(+)], cytoplasmic (GPD1, Q5EA88)

Metabolites:
Clupanodonoyl-CoA; Coenzyme A; DG(22:5(4Z,7Z,10Z,13Z,16Z)/20:0/0:0); Dihydroxyacetone phosphate; Eicosanoyl-CoA; Glycerol 3-phosphate; Hydrogen Ion; LysoPA(22:5(4Z,7Z,10Z,13Z,16Z)/0:0); NAD; NADH; Osbondoyl-CoA; PA(22:5(4Z,7Z,10Z,13Z,16Z)/20:0); Phosphate; TG(22:5(4Z,7Z,10Z,13Z,16Z)/20:0/22:5(7Z,10Z,13Z,16Z,19Z)); Water

References:
PMID 16305752, PMID 16276094, PMID 11860120, PMID 19393038, PMID 11827942, PMID 12077321